A KEGG organism pathway
Organism: Carnobacterium maltaromaticum (Prokaryotes > Bacteria > Bacilli > Carnobacterium)
Genes are placed on KEGG's reference pathway by orthology. The organism may not use every step.

[Reaction sequence 1]
1) Pantothenate => D-4'-Phosphopantothenate. ATP + Pantothenate <=> ADP + D-4'-Phosphopantothenate (R03018, EC 2.7.1.33). Catalysed by type I pantothenate kinase: coaA (BN424_2924).
2) D-4'-Phosphopantothenate => (R)-4'-Phosphopantothenoyl-L-cysteine. CTP + D-4'-Phosphopantothenate + L-Cysteine <=> CMP + Diphosphate + (R)-4'-Phosphopantothenoyl-L-cysteine (R04231, EC 6.3.2.5). Catalysed by phosphopantothenoylcysteine decarboxylase / phosphopantothenate---cysteine ligase: coaBC (BN424_1455).
3) (R)-4'-Phosphopantothenoyl-L-cysteine => Pantetheine 4'-phosphate. (R)-4'-Phosphopantothenoyl-L-cysteine <=> Pantetheine 4'-phosphate + CO2 (R03269, EC 4.1.1.36). Catalysed by phosphopantothenoylcysteine decarboxylase / phosphopantothenate---cysteine ligase: coaBC.
4) Pantetheine 4'-phosphate => Dephospho-CoA. ATP + Pantetheine 4'-phosphate <=> Diphosphate + Dephospho-CoA (R03035, EC 2.7.7.3). Catalysed by pantetheine-phosphate adenylyltransferase: coaD (BN424_1389).
5) Dephospho-CoA => CoA. ATP + Dephospho-CoA <=> ADP + CoA (R00130, EC 2.7.1.24). Catalysed by dephospho-CoA kinase: coaE (BN424_1144).

[Reaction sequence 2]
1) Tetrahydrofolate => 5,10-Methylenetetrahydrofolate. 5,10-Methylenetetrahydrofolate + Glycine + H2O <=> Tetrahydrofolate + L-Serine (R00945, EC 2.1.2.1). Catalysed by glycine hydroxymethyltransferase: glyA (BN424_785).
2) 5,10-Methylenetetrahydrofolate <=> 5,10-Methenyltetrahydrofolate. 5,10-Methylenetetrahydrofolate + NADP+ <=> 5,10-Methenyltetrahydrofolate + NADPH (R01220, EC 1.5.1.5). Catalysed by methylenetetrahydrofolate dehydrogenase (NADP+) / methenyltetrahydrofolate cyclohydrolase: folD (BN424_2193).
3) 5,10-Methenyltetrahydrofolate <=> 10-Formyltetrahydrofolate. 5,10-Methenyltetrahydrofolate + H2O <=> 10-Formyltetrahydrofolate + H+ (R01655, EC 3.5.4.9). Catalysed by methylenetetrahydrofolate dehydrogenase (NADP+) / methenyltetrahydrofolate cyclohydrolase: folD.
4) 10-Formyltetrahydrofolate => Tetrahydrofolate. Tetrahydrofolate + Formate + ATP <=> ADP + Orthophosphate + 10-Formyltetrahydrofolate (R00943, EC 6.3.4.3). Catalysed by formate--tetrahydrofolate ligase: fhs (BN424_1577).

[Reaction sequence 3 (genes listed for only part of it)]
1) Chorismate <=> Isochorismate (R01717, EC 5.4.4.2). Catalysed by menaquinone-specific isochorismate synthase: menF (BN424_3102).
2) Isochorismate => 2-Succinyl-5-enolpyruvyl-6-hydroxy-3-cyclohexene-1-carboxylate. Isochorismate + 2-Oxoglutarate <=> 2-Succinyl-5-enolpyruvyl-6-hydroxy-3-cyclohexene-1-carboxylate + CO2 (R08165, EC 2.2.1.9). Catalysed by 2-succinyl-5-enolpyruvyl-6-hydroxy-3-cyclohexene-1-carboxylate synthase: menD (BN424_3101).
3) 2-Succinyl-5-enolpyruvyl-6-hydroxy-3-cyclohexene-1-carboxylate => (1R,6R)-6-Hydroxy-2-succinylcyclohexa-2,4-diene-1-carboxylate. 2-Succinyl-5-enolpyruvyl-6-hydroxy-3-cyclohexene-1-carboxylate <=> (1R,6R)-6-Hydroxy-2-succinylcyclohexa-2,4-diene-1-carboxylate + Pyruvate (R08166, EC 4.2.99.20). Catalysed by 2-succinyl-6-hydroxy-2,4-cyclohexadiene-1-carboxylate synthase: menH (BN424_3100).
4) (1R,6R)-6-Hydroxy-2-succinylcyclohexa-2,4-diene-1-carboxylate => 2-Succinylbenzoate. 2-Succinylbenzoate + H2O <=> (1R,6R)-6-Hydroxy-2-succinylcyclohexa-2,4-diene-1-carboxylate (R04031, EC 4.2.1.113). Catalysed by o-succinylbenzoate synthase: menC (BN424_3099).
5) 2-Succinylbenzoate => 2-Succinylbenzoyl-CoA. ATP + 2-Succinylbenzoate + CoA <=> AMP + Diphosphate + 2-Succinylbenzoyl-CoA (R04030, EC 6.2.1.26). Catalysed by o-succinylbenzoate---CoA ligase: menE (BN424_3215).
6) 2-Succinylbenzoyl-CoA => 1,4-Dihydroxy-2-naphthoyl-CoA. 2-Succinylbenzoyl-CoA <=> 1,4-Dihydroxy-2-naphthoyl-CoA + H2O (R07263, EC 4.1.3.36). Catalysed by naphthoate synthase: menB (BN424_3216).
7) 1,4-Dihydroxy-2-naphthoyl-CoA => 1,4-Dihydroxy-2-naphthoate. 1,4-Dihydroxy-2-naphthoyl-CoA + H2O <=> 1,4-Dihydroxy-2-naphthoate + CoA (R07262, EC 3.1.2.28). Catalysed by 1,4-dihydroxy-2-naphthoyl-CoA hydrolase: ydiI (BN424_3217).
8) 1,4-Dihydroxy-2-naphthoate + all-trans-Polyprenyl diphosphate => Demethylmenaquinol. all-trans-Polyprenyl diphosphate + 1,4-Dihydroxy-2-naphthoate <=> Demethylmenaquinol + Diphosphate + CO2 (R10757, EC 2.5.1.74). Catalysed by 1,4-dihydroxy-2-naphthoate polyprenyltransferase: menA (BN424_906).
9) Demethylmenaquinol => Menaquinol. Reaction R09736. No gene is listed for this step.

[Reaction sequence 4 (genes listed for only part of it)]
1) Malonyl-[acyl-carrier protein] => Malonyl-[acp] methyl ester. Reaction R09543. No gene is listed for this step.
2) Malonyl-[acp] methyl ester => 3-Ketoglutaryl-[acp] methyl ester. Malonyl-[acp] methyl ester + Malonyl-[acyl-carrier protein] <=> 3-Ketoglutaryl-[acp] methyl ester + CO2 + Acyl-carrier protein (R10115, EC 2.3.1.179). Catalysed by 3-oxoacyl-[acyl-carrier-protein] synthase II: fabF (BN424_2020).
3) 3-Ketoglutaryl-[acp] methyl ester => 3-Hydroxyglutaryl-[acp] methyl ester. 3-Ketoglutaryl-[acp] methyl ester + NADPH + H+ <=> 3-Hydroxyglutaryl-[acp] methyl ester + NADP+ (R10116, EC 1.1.1.100). Catalysed by 3-oxoacyl-[acyl-carrier protein] reductase: fabG (BN424_179), fabG (BN424_2021), fabG3 (BN424_2102).
4) 3-Hydroxyglutaryl-[acp] methyl ester => Enoylglutaryl-[acp] methyl ester. 3-Hydroxyglutaryl-[acp] methyl ester <=> Enoylglutaryl-[acp] methyl ester + H2O (R10117, EC 4.2.1.59). Catalysed by 3-hydroxyacyl-[acyl-carrier-protein] dehydratase: fabZ (BN424_2018).
5) Enoylglutaryl-[acp] methyl ester => Glutaryl-[acp] methyl ester. Enoylglutaryl-[acp] methyl ester + NADPH + H+ <=> Glutaryl-[acp] methyl ester + NADP+ (R10118, EC 1.3.1.10). Catalysed by enoyl-[acyl-carrier protein] reductase I: fabI (BN424_2478).
6) Glutaryl-[acp] methyl ester => 3-Ketopimeloyl-[acp] methyl ester. Glutaryl-[acp] methyl ester + Malonyl-[acyl-carrier protein] <=> 3-Ketopimeloyl-[acp] methyl ester + CO2 + Acyl-carrier protein (R10119, EC 2.3.1.179). Catalysed by 3-oxoacyl-[acyl-carrier-protein] synthase II: fabF.
7) 3-Ketopimeloyl-[acp] methyl ester => 3-Hydroxypimeloyl-[acp] methyl ester. 3-Ketopimeloyl-[acp] methyl ester + NADPH + H+ <=> 3-Hydroxypimeloyl-[acp] methyl ester + NADP+ (R10120, EC 1.1.1.100). Catalysed by 3-oxoacyl-[acyl-carrier protein] reductase: fabG, fabG3.
8) 3-Hydroxypimeloyl-[acp] methyl ester => Enoylpimeloyl-[acp] methyl ester. 3-Hydroxypimeloyl-[acp] methyl ester <=> Enoylpimeloyl-[acp] methyl ester + H2O (R10121, EC 4.2.1.59). Catalysed by 3-hydroxyacyl-[acyl-carrier-protein] dehydratase: fabZ.
9) Enoylpimeloyl-[acp] methyl ester => Pimeloyl-[acyl-carrier protein] methyl ester. Enoylpimeloyl-[acp] methyl ester + NADPH + H+ <=> Pimeloyl-[acyl-carrier protein] methyl ester + NADP+ (R10122, EC 1.3.1.10). Catalysed by enoyl-[acyl-carrier protein] reductase I: fabI.
10) Pimeloyl-[acyl-carrier protein] methyl ester => Pimeloyl-[acyl-carrier protein]. Reaction R09725. No gene is listed for this step.

[Reaction sequence 5]
1) L-Glutamine => Carbamoyl phosphate. 2 ATP + L-Glutamine + HCO3- + H2O <=> 2 ADP + Orthophosphate + L-Glutamate + Carbamoyl phosphate (R00575, EC 6.3.5.5). Catalysed by carbamoyl-phosphate synthase large subunit: carB (BN424_1714); carbamoyl-phosphate synthase small subunit: carA (BN424_1715).
2) Carbamoyl phosphate => N-Carbamoyl-L-aspartate. Carbamoyl phosphate + L-Aspartate <=> Orthophosphate + N-Carbamoyl-L-aspartate (R01397, EC 2.1.3.2). Catalysed by aspartate carbamoyltransferase catalytic subunit: pyrB (BN424_1717).
3) N-Carbamoyl-L-aspartate => (S)-Dihydroorotate. (S)-Dihydroorotate + H2O <=> N-Carbamoyl-L-aspartate (R01993, EC 3.5.2.3). Catalysed by dihydroorotase: pyrC (BN424_1716), BN424_2999.
4) (S)-Dihydroorotate => Orotate. (S)-Dihydroorotate + NAD+ <=> Orotate + H+ + NADH (R01869, EC 1.3.1.14). Catalysed by dihydroorotate dehydrogenase electron transfer subunit: pyrK (BN424_1713); dihydroorotate dehydrogenase (NAD+) catalytic subunit: pyrDB (BN424_1712).
5) Orotate + 5-Phospho-alpha-D-ribose 1-diphosphate => Orotidine 5'-phosphate. Orotidine 5'-phosphate + Diphosphate <=> Orotate + 5-Phospho-alpha-D-ribose 1-diphosphate (R01870, EC 2.4.2.10). Catalysed by orotate phosphoribosyltransferase: pyrE (BN424_1710).
6) Orotidine 5'-phosphate => UMP. Orotidine 5'-phosphate <=> UMP + CO2 (R00965, EC 4.1.1.23). Catalysed by orotidine-5'-phosphate decarboxylase: pyrF (BN424_1711).

[Reaction sequence 6 (genes listed for only part of it)]
1) L-Glutamate => L-Glutamyl-tRNA(Glu). tRNA(Glu) + L-Glutamate + ATP <=> L-Glutamyl-tRNA(Glu) + Diphosphate + AMP (R05578, EC 6.1.1.24). Catalysed by nondiscriminating glutamyl-tRNA synthetase: gltX (BN424_3486).
2) L-Glutamyl-tRNA(Glu) => (S)-4-Amino-5-oxopentanoate. L-Glutamyl-tRNA(Glu) + NADPH + H+ <=> (S)-4-Amino-5-oxopentanoate + tRNA(Glu) + NADP+ (R04109, EC 1.2.1.70). Catalysed by glutamyl-tRNA reductase: hemA (BN424_1995).
3) (S)-4-Amino-5-oxopentanoate => 5-Aminolevulinate. 5-Aminolevulinate <=> (S)-4-Amino-5-oxopentanoate (R02272, EC 5.4.3.8). Catalysed by glutamate-1-semialdehyde 2,1-aminomutase: hemL (BN424_1994), hemL1 (BN424_2549).
4) 5-Aminolevulinate => Porphobilinogen. Reaction R00036. No gene is listed for this step.
5) Porphobilinogen => Hydroxymethylbilane. Reaction R00084. No gene is listed for this step.
6) Hydroxymethylbilane => Uroporphyrinogen III. Reaction R03165. No gene is listed for this step.
7) Uroporphyrinogen III => Coproporphyrinogen III. Reaction R03197. No gene is listed for this step.
8) Coproporphyrinogen III => Protoporphyrinogen IX. Coproporphyrinogen III + 2 S-Adenosyl-L-methionine <=> Protoporphyrinogen IX + 2 CO2 + 2 L-Methionine + 2 5'-Deoxyadenosine (R06895, EC 1.3.98.3). Catalysed by oxygen-independent coproporphyrinogen III oxidase: hemN (BN424_1905).
9) Protoporphyrinogen IX => Protoporphyrin. Protoporphyrinogen IX + 3 Oxygen <=> Protoporphyrin + 3 Hydrogen peroxide (R03222, EC 1.3.3.4). Catalysed by protoporphyrinogen/coproporphyrinogen III oxidase: hemG (BN424_2398).
10) Protoporphyrin => Heme. Protoporphyrin + Fe2+ <=> Heme + 2 H+ (R00310, EC 4.98.1.1). Catalysed by protoporphyrin/coproporphyrin ferrochelatase: hemH (BN424_732).

[Reaction sequence 7 (genes listed for only part of it)]
1) IMP => N6-(1,2-Dicarboxyethyl)-AMP. GTP + IMP + L-Aspartate <=> GDP + Orthophosphate + N6-(1,2-Dicarboxyethyl)-AMP (R01135, EC 6.3.4.4). Catalysed by adenylosuccinate synthase: purA (BN424_28).
2) N6-(1,2-Dicarboxyethyl)-AMP => AMP. N6-(1,2-Dicarboxyethyl)-AMP <=> Fumarate + AMP (R01083, EC 4.3.2.2). Catalysed by adenylosuccinate lyase: purB (BN424_854).
3) AMP => ADP. ATP + AMP <=> 2 ADP (R00127, EC 2.7.4.3). Catalysed by adenylate kinase: adk (BN424_3417).
4) ADP => ATP. Reaction R00331. No gene is listed for this step.

[Reaction sequence 8 (genes listed for only part of it)]
1) UMP <=> UDP. ATP + UMP <=> ADP + UDP (R00158, EC 2.7.4.22). Catalysed by uridylate kinase: pyrH (BN424_1931).
2) UDP <=> UTP. Reaction R00156. No gene is listed for this step.
3) UTP => CTP. ATP + UTP + Ammonia <=> ADP + Orthophosphate + CTP (R00571, EC 6.3.4.2). Catalysed by CTP synthase: pyrG (BN424_2848). Alternatively: ATP + UTP + L-Glutamine + H2O <=> ADP + Orthophosphate + CTP + L-Glutamate (R00573, EC 6.3.4.2). Catalysed by CTP synthase: pyrG.
4) CTP <=> CDP. Reaction R00570. No gene is listed for this step.

[Further reactions]
5-Amino-6-(5'-phospho-D-ribitylamino)uracil => 5-Amino-6-(1-D-ribitylamino)uracil. 5-Amino-6-(5'-phospho-D-ribitylamino)uracil + H2O <=> 5-Amino-6-(1-D-ribitylamino)uracil + Orthophosphate (R07280, EC 3.1.3.104). Catalysed by 5-amino-6-(5-phospho-D-ribitylamino)uracil phosphatase: yitU (BN424_1506).
Riboflavin => FMN. ATP + Riboflavin <=> ADP + FMN (R00549, EC 2.7.1.26). Catalysed by riboflavin kinase / FMN adenylyltransferase: ribF (BN424_1906).
FMN => FAD. ATP + FMN <=> Diphosphate + FAD (R00161, EC 2.7.7.2). Catalysed by riboflavin kinase / FMN adenylyltransferase: ribF.
Adenylyl-[sulfur-carrier protein] => Thiocarboxy-[sulfur-carrier protein]. [Enzyme]-S-sulfanylcysteine + Adenylyl-[sulfur-carrier protein] + Reduced acceptor <=> AMP + Thiocarboxy-[sulfur-carrier protein] + [Enzyme]-cysteine + Acceptor (R07461, EC 2.8.1.4). Catalysed by tRNA uracil 4-sulfurtransferase: thiI (BN424_1281).
Cob(II)yrinate a,c diamide => Adenosyl cobyrinate a,c diamide. 2 ATP + 2 Cob(II)yrinate a,c diamide + [Reduced NADPH---hemoprotein reductase] <=> 2 Triphosphate + 2 Adenosyl cobyrinate a,c diamide + [Oxidized NADPH---hemoprotein reductase] (R12184, EC 2.5.1.17). Catalysed by cob(I)alamin adenosyltransferase: yvqK (BN424_430).
Coproporphyrinogen III => Coproporphyrin III. Coproporphyrinogen III + 3 Oxygen <=> Coproporphyrin III + 3 Hydrogen peroxide (R04178, EC 1.3.3.15). Catalysed by protoporphyrinogen/coproporphyrinogen III oxidase: hemG.
Coproporphyrin III => Fe-coproporphyrin III. Fe-coproporphyrin III + 2 H+ <=> Coproporphyrin III + Fe2+ (R11329, EC 4.99.1.9). Catalysed by protoporphyrin/coproporphyrin ferrochelatase: hemH.
Nicotinate D-ribonucleotide => Deamino-NAD+. ATP + Nicotinate D-ribonucleotide <=> Diphosphate + Deamino-NAD+ (R03005, EC 2.7.7.18). Catalysed by nicotinate-nucleotide adenylyltransferase: nadD (BN424_1177).
Deamino-NAD+ => NAD+. ATP + Deamino-NAD+ + Ammonia <=> AMP + Diphosphate + NAD+ (R00189, EC 6.3.1.5). Catalysed by NAD+ synthase: nadE (BN424_2751).
D-Fructose 6-phosphate => D-Mannose 6-phosphate. D-Mannose 6-phosphate <=> D-Fructose 6-phosphate (R00772, EC 5.3.1.8). Catalysed by mannose-6-phosphate isomerase: manA (BN424_776).
Dihydropteroate => Dihydrofolate. ATP + Dihydropteroate + L-Glutamate <=> ADP + Orthophosphate + Dihydrofolate (R02237, EC 6.3.2.12, 6.3.2.17). Catalysed by dihydrofolate synthase / folylpolyglutamate synthase: folC (BN424_1288).
Dihydrofolate <=> Tetrahydrofolate. Tetrahydrofolate + NAD+ <=> Dihydrofolate + NADH + H+ (R00936, EC 1.5.1.3). Catalysed by dihydrofolate reductase: folA (BN424_1585).
Dihydrofolate <=> Tetrahydrofolate. Tetrahydrofolate + NADP+ <=> Dihydrofolate + NADPH + H+ (R00939, EC 1.5.1.3). Catalysed by dihydrofolate reductase: folA.
D-Glucose 1-phosphate => UDP-glucose. UTP + D-Glucose 1-phosphate <=> Diphosphate + UDP-glucose (R00289, EC 2.7.7.9). Catalysed by UTP--glucose-1-phosphate uridylyltransferase: galU (BN424_2568), galU (BN424_2707).
UDP-glucose => UDP-glucuronate. UDP-glucose + H2O + 2 NAD+ <=> UDP-glucuronate + 2 NADH + 2 H+ (R00286, EC 1.1.1.22). Catalysed by UDPglucose 6-dehydrogenase: ywqF (BN424_2572).
2-Oxo-3-hydroxy-4-phosphobutanoate <=> O-Phospho-4-hydroxy-L-threonine. O-Phospho-4-hydroxy-L-threonine + 2-Oxoglutarate <=> 2-Oxo-3-hydroxy-4-phosphobutanoate + L-Glutamate (R05085, EC 2.6.1.52). Catalysed by phosphoserine aminotransferase: serC (BN424_869).
Thiamine => Thiamin diphosphate. ATP + Thiamine <=> AMP + Thiamin diphosphate (R00619, EC 2.7.6.2). Catalysed by thiamine pyrophosphokinase: thiN (BN424_1464).
L-Valine <=> 3-Methyl-2-oxobutanoic acid. L-Valine + 2-Oxoglutarate <=> 3-Methyl-2-oxobutanoic acid + L-Glutamate (R01214, EC 2.6.1.42). Catalysed by branched-chain amino acid aminotransferase: ilvE (BN424_3440).
Dihydrolipoylprotein => Enzyme N6-(dihydrolipoyl)lysine. Dihydrolipoylprotein + Lipoyl-carrier protein E2 <=> Glycine cleavage system H + Enzyme N6-(dihydrolipoyl)lysine (R12432, EC 2.3.1.204). Catalysed by lipoyl-[GcvH]:protein N-lipoyltransferase: BN424_2855.
L-Glutamate => gamma-L-Glutamyl-L-cysteine. ATP + L-Glutamate + L-Cysteine <=> ADP + Orthophosphate + gamma-L-Glutamyl-L-cysteine (R00894, EC 6.3.2.2). Catalysed by glutamate---cysteine ligase: gshAB (BN424_2325).
D-Ribose 5-phosphate + D-Glyceraldehyde 3-phosphate + L-Glutamine => Pyridoxal phosphate. D-Ribose 5-phosphate + D-Glyceraldehyde 3-phosphate + L-Glutamine <=> Pyridoxal phosphate + L-Glutamate + 3 H2O + Orthophosphate (R10089, EC 4.3.3.6). Catalysed by pyridoxal 5'-phosphate synthase pdxS subunit: pdxS (BN424_2278); pyridoxal 5'-phosphate synthase pdxT subunit: pdxT (BN424_2277).
Phylloquinone => Phylloquinol. Phylloquinone + NADH + H+ <=> Phylloquinol + NAD+ (R03816, EC 1.6.5.2). Catalysed by NAD(P)H dehydrogenase (quinone): BN424_2268.
Menaquinone => Menaquinol. Menaquinone + H+ + NADH <=> Menaquinol + NAD+ (R02964, EC 1.6.5.2). Catalysed by NAD(P)H dehydrogenase (quinone): BN424_2268.
NAD+ => NADP+. ATP + NAD+ <=> ADP + NADP+ (R00104, EC 2.7.1.23). Catalysed by NAD+ kinase: ppnK (BN424_2441).
Dihydrofolate <=> Folate. Dihydrofolate + NAD+ <=> Folate + NADH + H+ (R02235, EC 1.5.1.3). Catalysed by dihydrofolate reductase: folA.
Folate => Tetrahydrofolate. Tetrahydrofolate + 2 NAD+ <=> Folate + 2 NADH + 2 H+ (R00937, EC 1.5.1.3). Catalysed by dihydrofolate reductase: folA.
Tetrahydrofolate <=> THF-L-glutamate. ATP + Tetrahydrofolate + L-Glutamate <=> ADP + Orthophosphate + THF-L-glutamate (R00942, EC 6.3.2.17). Catalysed by dihydrofolate synthase / folylpolyglutamate synthase: folC.
Folate => Tetrahydrofolate. Tetrahydrofolate + 2 NADP+ <=> Folate + 2 NADPH + 2 H+ (R00940, EC 1.5.1.3). Catalysed by dihydrofolate reductase: folA.
Dihydrofolate <=> Folate. Dihydrofolate + NADP+ <=> Folate + NADPH + H+ (R02236, EC 1.5.1.3). Catalysed by dihydrofolate reductase: folA.
Enzyme N6-(dihydrolipoyl)lysine <=> Enzyme N6-(lipoyl)lysine. Enzyme N6-(dihydrolipoyl)lysine + NAD+ <=> Enzyme N6-(lipoyl)lysine + NADH + H+ (R07618, EC 1.8.1.4). Catalysed by dihydrolipoyl dehydrogenase: lpdA (BN424_1370).
Pyridoxal <=> Pyridoxal phosphate. ATP + Pyridoxal <=> ADP + Pyridoxal phosphate (R00174, EC 2.7.1.35). Catalysed by pyridoxine kinase: pdxK (BN424_552), BN424_746.
L-Methionine => S-Adenosyl-L-methionine. Orthophosphate + Diphosphate + S-Adenosyl-L-methionine <=> ATP + L-Methionine + H2O (R00177, EC 2.5.1.6). Catalysed by S-adenosylmethionine synthetase: metK (BN424_1057).
Nicotinate => Nicotinate D-ribonucleotide. Nicotinate D-ribonucleotide + Diphosphate + ADP + Orthophosphate <=> Nicotinate + 5-Phospho-alpha-D-ribose 1-diphosphate + ATP + H2O + H+ (R01724, EC 6.3.4.21). Catalysed by nicotinate phosphoribosyltransferase: pncB (BN424_2752).
Cob(I)alamin => Cobamide coenzyme. ATP + Cob(I)alamin <=> Triphosphate + Cobamide coenzyme (R01492, EC 2.5.1.154, 2.5.1.17). Catalysed by cob(I)alamin adenosyltransferase: yvqK; ethanolamine utilization cobalamin adenosyltransferase: eutT (BN424_443).
Pyridoxine <=> Pyridoxine phosphate. ATP + Pyridoxine <=> ADP + Pyridoxine phosphate (R01909, EC 2.7.1.35). Catalysed by pyridoxine kinase: pdxK, BN424_746.
L-Cysteine => [Enzyme]-S-sulfanylcysteine. [Enzyme]-cysteine + L-Cysteine <=> [Enzyme]-S-sulfanylcysteine + L-Alanine (R07460, EC 2.8.1.7). Catalysed by cysteine desulfurase: csd3 (BN424_1280), nifS (BN424_1322).
Octanoic acid => [Lipoyl-carrier protein E2]-N6-octanoyl-L-lysine. ATP + Octanoic acid + Lipoyl-carrier protein E2 <=> [Lipoyl-carrier protein E2]-N6-octanoyl-L-lysine + AMP + Diphosphate (R12429, EC 6.3.1.20). Catalysed by lipoate---protein ligase: lplA (BN424_2396).
7,8-Dihydrobiopterin => Tetrahydrobiopterin. Tetrahydrobiopterin + NADP+ <=> 7,8-Dihydrobiopterin + NADPH + H+ (R11765, EC 1.5.1.3). Catalysed by dihydrofolate reductase: folA.
THF-polyglutamate <=> THF-polyglutamate. ATP + THF-polyglutamate(n) + L-Glutamate <=> ADP + Orthophosphate + THF-polyglutamate(n+1) (R04241, EC 6.3.2.17). Catalysed by dihydrofolate synthase / folylpolyglutamate synthase: folC.

This pathway is Biosynthesis of cofactors - Carnobacterium maltaromaticum.
KEGG pathway cml01240
Class: Pathway map

[Modules complete in this genome]
C1-unit interconversion, prokaryotes (M00140)
Coenzyme A biosynthesis, pantothenate => CoA (M00120)
Pyridoxal phosphate biosynthesis, R5P + glyceraldehyde-3P + glutamine => pyridoxal-P (M00916)
